Pathway: Nicotinate and nicotinamide metabolism - Klebsiella sp. M5al
KEGG pathway klm00760
Organism: Klebsiella sp. M5al (Prokaryotes > Bacteria > Enterobacteria > Klebsiella)
Genes are placed on KEGG's reference pathway by orthology. The organism may not use every step.
Only part of this genome's gene assignments is listed here.
Class: Metabolism > Metabolism of cofactors and vitamins

NAD biosynthesis, aspartate => quinolinate => NAD (module M00115, complete in this genome)
1) L-Aspartate => Iminoaspartate. L-Aspartate + Oxygen <=> Iminoaspartate + Hydrogen peroxide (R00481, EC 1.4.3.16). Catalysed by L-aspartate oxidase: BWI76_21360.
2) Iminoaspartate => Quinolinate. Quinolinate + 2 H2O + Orthophosphate <=> Iminoaspartate + Glycerone phosphate (R04292, EC 2.5.1.72). Catalysed by quinolinate synthase: BWI76_08580.
3) Quinolinate => Nicotinate D-ribonucleotide. Nicotinate D-ribonucleotide + Diphosphate + CO2 <=> Quinolinate + 5-Phospho-alpha-D-ribose 1-diphosphate (R03348, EC 2.4.2.19). Catalysed by nicotinate-nucleotide pyrophosphorylase (carboxylating): BWI76_04845.
4) Nicotinate D-ribonucleotide <=> Deamino-NAD+. ATP + Nicotinate D-ribonucleotide <=> Diphosphate + Deamino-NAD+ (R03005, EC 2.7.7.1, 2.7.7.18). Catalysed by nicotinate-nucleotide adenylyltransferase: BWI76_08060; HTH-type transcriptional regulator, transcriptional repressor of NAD biosynthesis genes: BWI76_04170.
5) Deamino-NAD+ => NAD+. ATP + Deamino-NAD+ + Ammonia <=> AMP + Diphosphate + NAD+ (R00189, EC 6.3.1.5). Catalysed by NAD+ synthase: BWI76_11715.

Further reactions
  Succinate semialdehyde => Succinate. Succinate semialdehyde + NAD+ + H2O <=> Succinate + NADH + H+ (R00713, EC 1.2.1.16, 1.2.1.24). Catalysed by succinate-semialdehyde dehydrogenase / glutarate-semialdehyde dehydrogenase: BWI76_03795, BWI76_05620; succinate-semialdehyde dehydrogenase: BWI76_15205.
  Succinate semialdehyde => Succinate. Succinate semialdehyde + NADP+ + H2O <=> Succinate + NADPH + H+ (R00714, EC 1.2.1.16, 1.2.1.79). Catalysed by succinate-semialdehyde dehydrogenase / glutarate-semialdehyde dehydrogenase: BWI76_03795, BWI76_05620; succinate-semialdehyde dehydrogenase: BWI76_15205.
  Nicotinate D-ribonucleotide <=> Nicotinate. Nicotinate D-ribonucleotide + Diphosphate + ADP + Orthophosphate <=> Nicotinate + 5-Phospho-alpha-D-ribose 1-diphosphate + ATP + H2O + H+ (R01724, EC 6.3.4.21). Catalysed by nicotinate phosphoribosyltransferase: BWI76_09885.
  Nicotinate D-ribonucleotide => Nicotinate D-ribonucleoside. Nicotinate D-ribonucleotide + H2O <=> Nicotinate D-ribonucleoside + Orthophosphate (R03346, EC 3.1.3.5). Catalysed by 5'-nucleotidase: BWI76_08200; 5'/3'-nucleotidase: BWI76_03465, BWI76_22660; 5'-nucleotidase / UDP-sugar diphosphatase: ushA (BWI76_06865).
  Nicotinate D-ribonucleoside <=> Nicotinate. Nicotinate D-ribonucleoside + Orthophosphate <=> Nicotinate + alpha-D-Ribose 1-phosphate + H+ (R02295, EC 2.4.2.1). Catalysed by purine-nucleoside phosphorylase: BWI76_20605; purine-nucleoside phosphorylase: BWI76_04145.
  Deamino-NAD+ => Nicotinate D-ribonucleotide. Deamino-NAD+ + H2O <=> AMP + Nicotinate D-ribonucleotide (R03004, EC 3.6.1.22, 3.6.1.9). Catalysed by NAD+ diphosphatase: nudC (BWI76_01565); nucleoside triphosphate diphosphatase: BWI76_22800.
  Nicotinamide => Nicotinate. Nicotinamide + H2O <=> Nicotinate + Ammonia (R01268, EC 3.5.1.19). Catalysed by nicotinamidase/pyrazinamidase: BWI76_11575.
  NAD+ => Nicotinamide D-ribonucleotide. NAD+ + H2O <=> AMP + Nicotinamide D-ribonucleotide (R00103, EC 3.6.1.22, 3.6.1.9). Catalysed by NAD+ diphosphatase: nudC; nucleoside triphosphate diphosphatase: BWI76_22800.
  Nicotinamide D-ribonucleotide <=> NAD+. ATP + Nicotinamide D-ribonucleotide <=> Diphosphate + NAD+ (R00137, EC 2.7.7.1, 2.7.7.18). Catalysed by nicotinate-nucleotide adenylyltransferase: BWI76_08060; HTH-type transcriptional regulator, transcriptional repressor of NAD biosynthesis genes: BWI76_04170.
  NAD+ => NADP+. ATP + NAD+ <=> ADP + NADP+ (R00104, EC 2.7.1.23). Catalysed by NAD+ kinase: ppnK (BWI76_21555).
  NAD+ <=> NADP+. NADPH + NAD+ <=> NADP+ + NADH (R00112, EC 1.6.1.1). Catalysed by NAD(P) transhydrogenase: BWI76_00870.
  NAD+ => Nicotinamide. NAD+ + Histone N6-acetyl-L-lysine + H2O <=> Nicotinamide + Histone-L-lysine + O-Acetyl-ADP-ribose + H+ (R10633, EC 2.3.1.286). Catalysed by NAD-dependent protein deacetylase/lipoamidase: BWI76_11230.
  NAD+ => Nicotinamide. NAD+ + Protein N6-acetyl-L-lysine + H2O <=> Nicotinamide + Protein lysine + O-Acetyl-ADP-ribose + H+ (R10634, EC 2.3.1.286). Catalysed by NAD-dependent protein deacetylase/lipoamidase: BWI76_11230.
  NAD+ <=> NADP+. NADPH + NAD+ + H+ <=> NADP+ + NADH + H+ (R13176, EC 7.1.1.1). Catalysed by proton-translocating NAD(P)+ transhydrogenase subunit alpha: BWI76_16205; proton-translocating NAD(P)+ transhydrogenase subunit beta: BWI76_16200.
  Nicotinamide D-ribonucleotide <=> Nicotinamide. Nicotinamide D-ribonucleotide + Diphosphate <=> Nicotinamide + 5-Phospho-alpha-D-ribose 1-diphosphate (R01271, EC 2.4.2.12). Catalysed by nicotinamide phosphoribosyltransferase: BWI76_25950.
  Nicotinamide D-ribonucleotide => Nicotinate D-ribonucleotide. Nicotinamide D-ribonucleotide + H2O <=> Nicotinate D-ribonucleotide + Ammonia (R02322, EC 3.5.1.42). Catalysed by nicotinamide-nucleotide amidase: BWI76_22185.
  Nicotinamide D-ribonucleotide => Nicotinamide-beta-riboside. Nicotinamide D-ribonucleotide + H2O <=> Nicotinamide-beta-riboside + Orthophosphate (R02323, EC 3.1.3.5). Catalysed by 5'-nucleotidase: BWI76_08200; 5'/3'-nucleotidase: BWI76_03465, BWI76_22660; 5'-nucleotidase / UDP-sugar diphosphatase: ushA.
  Nicotinamide-beta-riboside <=> Nicotinamide. Nicotinamide-beta-riboside + Orthophosphate <=> Nicotinamide + alpha-D-Ribose 1-phosphate (R02294, EC 2.4.2.1). Catalysed by purine-nucleoside phosphorylase: BWI76_20605; purine-nucleoside phosphorylase: BWI76_04145.
  Nicotinamide-beta-riboside => Nicotinamide D-ribonucleotide. ATP + Nicotinamide-beta-riboside <=> ADP + Nicotinamide D-ribonucleotide (R02324, EC 2.7.1.22). Catalysed by HTH-type transcriptional regulator, transcriptional repressor of NAD biosynthesis genes: BWI76_04170.

Modules complete in this genome
  NAD biosynthesis, aspartate => quinolinate => NAD (M00115)
